Alanine, aspartate and glutamate metabolism in Saccharomyces cerevisiae S288C
Subsystem of The Consensus Genome-Scale Metabolic Model of Yeast (hongzhonglu/digital_cell_course), a genome-scale metabolic model of Saccharomyces cerevisiae S288C. It holds 10 reactions and 11 genes.

- 1-pyrroline-5-carboxylate + 2 H2O + NAD => H+ + L-glutamate + NADH in the mitochondrion. 1-pyrroline-5-carboxylate dehydrogenase (EC 1.2.1.88), encoded by PUT2. PMID 387737. rxnDirection curated (PR #227)
- 2-oxoglutarate + L-aspartate <=> L-glutamate + oxaloacetate in the peroxisome. aspartate transaminase (EC 2.6.1.1), encoded by AAT2. PMID 9288922.
- H2O + 2-Oxoglutaramate <=> 2-oxoglutarate + ammonium in the cytoplasm. Monoamide of a dicarboxylic acid amidohydrolase (EC 3.5.1.3), encoded by NIT3. added after new annotation (PR #142)
- 2-oxoglutarate + gamma-aminobutyrate => L-glutamate + succinic semialdehyde in the cytoplasm. 4-aminobutyrate transaminase (EC 2.6.1.19), encoded by UGA1. PMID 10590462.
- 2-oxoglutarate + L-aspartate <=> L-glutamate + oxaloacetate in the cytoplasm. aspartate transaminase (EC 2.6.1.1), encoded by AAT2. PMID 1859361.
- H+ + L-glutamate => carbon dioxide + gamma-aminobutyrate in the cytoplasm. glutamate decarboxylase (EC 4.1.1.15), encoded by GAD1. PMID 11031268.
- ammonium + ATP + L-glutamate => ADP + H+ + L-glutamine + phosphate in the cytoplasm. glutamine synthetase (EC 6.3.1.2), encoded by GLN1. PMID 9611819.
- ATP + H2O + L-aspartate + L-glutamine => AMP + diphosphate + H+ + L-asparagine + L-glutamate in the cytoplasm. asparagine synthase (glutamine-hydrolysing) (EC 6.3.5.4), encoded by ASN2 or ASN1. PMID 9881155.
- H2O + NADP(+) + succinic semialdehyde => 2 H+ + NADPH + succinate in the cytoplasm. succinate-semialdehyde dehydrogenase (NADP) (EC 1.2.1.16), encoded by UGA2. PMID 11031268.
- 2-oxoglutarate + ammonium + H+ + NADPH => H2O + L-glutamate + NADP(+) in the cytoplasm. glutamate dehydrogenase (NADP) (EC 1.4.1.4), encoded by GDH3 or GDH1.

Genes: PUT2, UGA1, ASN2, ASN1, AAT2, GAD1, GDH3, GDH1, GLN1, UGA2, NIT3